One subsystem of SGB_010 (petemeng/metagenomics-best-practices), a genome-scale metabolic model of an organism or community that the file does not name: 26 reactions and 6 genes.

- CoA + 3-Oxoadipyl-CoA => Acetyl-CoA + Succinyl-CoA in the cytosol. Succinyl-CoA:acetyl-CoA C-acyltransferase (EC 2.3.1.16, 2.3.1.9), encoded by SGB_010__k141_19177_167. KEGG R00829; MetaNetX MNXR94967.
- 2 Acetyl-CoA <=> CoA + Acetoacetyl-CoA in the cytosol. Acetyl-CoA:acetyl-CoA C-acetyltransferase (EC 2.3.1.9), encoded by SGB_010__k141_19177_167. KEGG R00238; MetaNetX MNXR95194.
- H2O + Acetyl-CoA + Acetoacetyl-CoA => H+ + CoA + HMG-CoA in the cytosol. acetyl-CoA:acetoacetyl-CoA C-acetyltransferase (thioester-hydrolysing, carboxymethyl-forming) (EC 2.3.3.10), encoded by SGB_010__k141_19177_171. KEGG R01978; MetaNetX MNXR107257.
- 2 H+ + 2 NADPH + HMG-CoA => 2 NADP + CoA + Mevalonic acid in the cytosol. (R)-Mevalonate:NADP+ oxidoreductase (CoA acylating) (EC 1.1.1.34), encoded by SGB_010__k141_4887_115. KEGG R02082; MetaNetX MNXR107304.
- ATP + Mevalonic acid => H+ + ADP + 5-phosphomevalonate in the cytosol. ATP:(R)-mevalonate 5-phosphotransferase (EC 2.7.1.36), encoded by SGB_010__k141_2938_29. KEGG R02245; MetaNetX MNXR101495.
- Acetyl-CoA + Propionyl-CoA <=> CoA + 2-Methylacetoacetyl-CoA in the cytosol. acetyl-CoA:propanoyl-CoA 2-C-acetyltransferase (EC 2.3.1.16, 2.3.1.9), encoded by SGB_010__k141_19177_167. KEGG R00927; MetaNetX MNXR95195.
- Acetyl-CoA + Butyryl-CoA <=> CoA + 3-Oxohexanoyl-CoA in the cytosol. butanoyl-CoA:acetyl-CoA C-butanoyltransferase (EC 2.3.1.9), encoded by SGB_010__k141_19177_167. KEGG R01177; MetaNetX MNXR95196.
- Acetyl-CoA + Octanoyl-CoA <=> CoA + 3-Oxodecanoyl-CoA in the cytosol. Octanoyl-CoA:acetyl-CoA C-acyltransferase (EC 2.3.1.16, 2.3.1.9), encoded by SGB_010__k141_19177_167. KEGG R03778; MetaNetX MNXR95198.
- Acetyl-CoA + Myristoyl-CoA <=> CoA + 3-Oxopalmitoyl-CoA in the cytosol. myristoyl-CoA:acetylCoA C-myristoyltransferase (EC 2.3.1.16, 2.3.1.9), encoded by SGB_010__k141_19177_167. KEGG R03991; MetaNetX MNXR95203.
- Acetyl-CoA + Decanoyl-CoA <=> CoA + 3-Oxododecanoyl-CoA in the cytosol. Decanoyl-CoA:acetyl-CoA C-acyltransferase (EC 2.3.1.16, 2.3.1.9), encoded by SGB_010__k141_19177_167. KEGG R04742; MetaNetX MNXR95200.
- Acetyl-CoA + Hexanoyl-CoA <=> CoA + 3-Oxooctanoyl-CoA in the cytosol. Hexanoyl-CoA:acetyl-CoA C-acyltransferase (EC 2.3.1.16, 2.3.1.9), encoded by SGB_010__k141_19177_167. KEGG R04747; MetaNetX MNXR109092.
- CoA + Benzoyl acetyl-CoA <=> H+ + Acetyl-CoA + Benzoyl-CoA in the cytosol. rxn03796 (EC 2.3.1.16, 2.3.1.9), encoded by SGB_010__k141_19177_167. KEGG R05506; MetaNetX MNXR109642.
- Acetyl-CoA + Acyl-CoA <=> CoA + 3-Oxoacyl-CoA in the cytosol. Acyl-CoA:acetyl-CoA C-acyltransferase (EC 2.3.1.16, 2.3.1.9), encoded by SGB_010__k141_19177_167. KEGG R00391; MetaNetX MNXR100928.
- Acetyl-CoA + Lauroyl-CoA <=> CoA + 3-Oxotetradecanoyl-CoA in the cytosol. Lauroyl-CoA:acetyl-CoA C-acyltransferase (EC 2.3.1.16, 2.3.1.9), encoded by SGB_010__k141_19177_167. KEGG R03858; MetaNetX MNXR95201.
- Acetyl-CoA + OPC6-CoA <=> CoA + 3-Oxo-OPC8-CoA in the cytosol. rxn07681 (EC 2.3.1.16, 2.3.1.9), encoded by SGB_010__k141_19177_167. KEGG R07891; MetaNetX MNXR111474.
- Acetyl-CoA + OPC4-CoA <=> CoA + 3-Oxo-OPC6-CoA in the cytosol. rxn07685 (EC 2.3.1.16, 2.3.1.9), encoded by SGB_010__k141_19177_167. KEGG R07895; MetaNetX MNXR111478.
- Acetyl-CoA + (+)-7-Isojasmonic acid CoA <=> CoA + 3-Oxo-OPC4-CoA in the cytosol. rxn07689 (EC 2.3.1.16, 2.3.1.9), encoded by SGB_010__k141_19177_167. KEGG R07899; MetaNetX MNXR111482.
- Acetyl-CoA + (4Z,7Z,10Z,13Z,16Z,19Z)-Docosahexaenoyl-CoA <=> CoA + (6Z,9Z,12Z,15Z,18Z,21Z)-3-Oxotetracosahexa-6,9,12,15,18,21-enoyl-CoA in the cytosol. rxn07727 (EC 2.3.1.16, 2.3.1.9), encoded by SGB_010__k141_19177_167. KEGG R07937; MetaNetX MNXR111520.
- Acetyl-CoA + (4Z,7Z,10Z,13Z,16Z)-Docosapentaenoyl-CoA <=> CoA + (6Z,9Z,12Z,15Z,18Z)-3-Oxotetracosapenta-6,9,12,15,18-enoyl-CoA in the cytosol. rxn07743 (EC 2.3.1.16, 2.3.1.9), encoded by SGB_010__k141_19177_167. KEGG R07953; MetaNetX MNXR111536.
- CoA + 7-Methyl-3-oxo-6-octenoyl-CoA <=> Acetyl-CoA + 5-Methylhex-4-enoyl-CoA in the cytosol. 7-methyl-3-oxo-6-octenoyl-CoA:acetyl-CoA C-acyltransferase (EC 2.3.1.16, 2.3.1.9), encoded by SGB_010__k141_19177_167. KEGG R08091; MetaNetX MNXR111670.
- CoA + 5-Methyl-3-oxo-4-hexenoyl-CoA <=> H+ + Acetyl-CoA + Dimethylacryloyl-CoA in the cytosol. 3-methylcrotonyl-CoA:acetyl-CoA C-acyltransferase (EC 2.3.1.16, 2.3.1.9), encoded by SGB_010__k141_19177_167. KEGG R08095; MetaNetX MNXR111674.
- CoA + 3alpha,7alpha-Dihydroxy-5beta-24-oxocholestanoyl-CoA => Propionyl-CoA + Chenodeoxyglycocholoyl-CoA in the cytosol. acetyl-CoA C-acyltransferase, putative / 3-ketoacyl-CoA thiolase, putative (EC 2.3.1.16, 2.3.1.9), encoded by SGB_010__k141_19177_167.
- CoA + 3-Oxostearoyl-CoA => H+ + Acetyl-CoA + Palmitoyl-CoA in the cytosol. 3-ketoacyl-CoA thiolase (EC 2.3.1.16, 2.3.1.9), encoded by SGB_010__k141_19177_167.
- Isopentenyl phosphate <=> DMAP in the cytosol. Isopentenyl phosphate isomerase (EC 5.3.3.2), encoded by SGB_010__k141_3973_43.
- H+ + ATP + Isopentenyl phosphate <=> ADP + Isopentenyldiphosphate in the cytosol. isopentenyl phosphate kinase (EC 2.7.4.26), encoded by SGB_010__k141_53511_29.
- Isopentenyldiphosphate <=> DMAPP in the cytosol. Isopentenyl-diphosphate delta3-delta2-isomerase (EC 5.3.3.2), encoded by SGB_010__k141_3973_43. KEGG R01123; MetaNetX MNXR100796.

Subsystem: mevalonate pathway II (archaea)